One subsystem of iEco1288_CFTO73 (laurashub/BMI206IndividualProject), a genome-scale metabolic model of an organism or community that the file does not name: 24 reactions and 21 genes.

1. phosphoribosylaminoimidazole carboxylase (mutase rxn)
   5-amino-1-(5-phospho-D-ribosyl)imidazole-4-carboxylate <-> 5-phosphoribosyl-5-carboxyaminoimidazole  (cytosol)
   Genes: c0637

2. aspartate carbamoyltransferase, EC 2.1.3.2
   L-Aspartate + Carbamoyl phosphate -> N-Carbamoyl-L-aspartate + H+ + Phosphate  (cytosol)
   Genes: c5344 and c5345

3. dihydroorotase, EC 3.5.2.3
   (S)-Dihydroorotate + H2O <-> N-Carbamoyl-L-aspartate + H+  (cytosol)
   Genes: c1329

4. CTP synthase (glutamine), EC 6.3.4.2
   ATP + L-Glutamine + H2O + UTP -> ADP + CTP + L-Glutamate + 2 H+ + Phosphate  (cytosol)
   Genes: c3345

5. dihydoorotic acid dehydrogenase (quinone8), EC 1.3.3.1
   (S)-Dihydroorotate + Ubiquinone-8 -> Orotate + Ubiquinol-8  (cytosol)
   Genes: c1081

6. orotate phosphoribosyltransferase, EC 2.4.2.10
   Orotidine 5'-phosphate + Diphosphate <-> Orotate + 5-Phospho-alpha-D-ribose 1-diphosphate  (cytosol)
   Genes: c4466

7. glutamine phosphoribosyldiphosphate amidotransferase, EC 2.4.2.14
   L-Glutamine + H2O + 5-Phospho-alpha-D-ribose 1-diphosphate -> L-Glutamate + Diphosphate + 5-Phospho-beta-D-ribosylamine  (cytosol)
   Genes: c2856

8. phosphoribosylglycinamide synthase, EC 6.3.4.13
   ATP + Glycine + 5-Phospho-beta-D-ribosylamine <-> ADP + N1-(5-Phospho-D-ribosyl)glycinamide + H+ + Phosphate  (cytosol)
   Genes: c4963

9. phosphoribosylglycinamide formyltransferase, EC 2.1.2.2
   10-Formyltetrahydrofolate + N1-(5-Phospho-D-ribosyl)glycinamide <-> N2-Formyl-N1-(5-phospho-D-ribosyl)glycinamide + H+ + 5,6,7,8-Tetrahydrofolate  (cytosol)
   Genes: c3018

10. phosphoribosylformylglycinamidine synthase, EC 6.3.5.3
   ATP + N2-Formyl-N1-(5-phospho-D-ribosyl)glycinamide + L-Glutamine + H2O -> ADP + 2-(Formamido)-N1-(5-phospho-D-ribosyl)acetamidine + L-Glutamate + H+ + Phosphate  (cytosol)
   Genes: c3080

11. phosphoribosylaminoimidazole synthase, EC 6.3.3.1
   ATP + 2-(Formamido)-N1-(5-phospho-D-ribosyl)acetamidine -> ADP + 5-amino-1-(5-phospho-D-ribosyl)imidazole + 2 H+ + Phosphate  (cytosol)
   Genes: c3017

12. phosphoribosylaminoimidazole carboxylase
   5-amino-1-(5-phospho-D-ribosyl)imidazole + ATP + Bicarbonate -> 5-phosphoribosyl-5-carboxyaminoimidazole + ADP + H+ + Phosphate  (cytosol)
   Genes: c0636

13. phosphoribosylaminoimidazolecarboxamide formyltransferase, EC 2.1.2.3
   10-Formyltetrahydrofolate + 5-Amino-1-(5-Phospho-D-ribosyl)imidazole-4-carboxamide <-> 5-Formamido-1-(5-phospho-D-ribosyl)imidazole-4-carboxamide + 5,6,7,8-Tetrahydrofolate  (cytosol)
   Genes: c4964

14. IMP cyclohydrolase, EC 3.5.4.10
   H2O + IMP <-> 5-Formamido-1-(5-phospho-D-ribosyl)imidazole-4-carboxamide  (cytosol)
   Genes: c4964

15. GAR transformylase-T
   ATP + Formate + N1-(5-Phospho-D-ribosyl)glycinamide -> ADP + N2-Formyl-N1-(5-phospho-D-ribosyl)glycinamide + H+ + Phosphate  (cytosol)
   Genes: NONE

16. dihydroorotic acid (menaquinone-8), EC 1.3.3.1
   (S)-Dihydroorotate + Menaquinone 8 -> Menaquinol 8 + Orotate  (cytosol)
   Genes: c1081

17. orotidine-5'-phosphate decarboxylase, EC 4.1.1.23
   H+ + Orotidine 5'-phosphate -> CO2 + UMP  (cytosol)
   Genes: c1750

18. phosphoribosylaminoimidazolesuccinocarboxamide synthase, EC 6.3.2.6
   5-amino-1-(5-phospho-D-ribosyl)imidazole-4-carboxylate + L-Aspartate + ATP -> (S)-2-[5-Amino-1-(5-phospho-D-ribosyl)imidazole-4-carboxamido]succinate + ADP + H+ + Phosphate  (cytosol)
   Genes: NONE

19. adenylosuccinate lyase, EC 4.3.2.2
   (S)-2-[5-Amino-1-(5-phospho-D-ribosyl)imidazole-4-carboxamido]succinate <-> 5-Amino-1-(5-Phospho-D-ribosyl)imidazole-4-carboxamide + Fumarate  (cytosol)
   Genes: c1510

20. adenylsuccinate lyase, EC 4.3.2.2
   N6-(1,2-Dicarboxyethyl)-AMP <-> AMP + Fumarate  (cytosol)
   Genes: c1510

21. adenylosuccinate synthase, EC 6.3.4.4
   L-Aspartate + GTP + IMP -> N6-(1,2-Dicarboxyethyl)-AMP + GDP + 2 H+ + Phosphate  (cytosol)
   Genes: c5261

22. GMP reductase, EC 1.7.1.7
   GMP + 2 H+ + NADPH -> IMP + NADP+ + Ammonium  (cytosol)
   Genes: c0124

23. IMP dehydrogenase, EC 1.1.1.205
   H2O + IMP + NAD+ -> H+ + NADH + Xanthosine 5'-phosphate  (cytosol)
   Genes: c3027

24. GMP synthase, EC 6.3.5.2
   ATP + L-Glutamine + H2O + Xanthosine 5'-phosphate -> AMP + L-Glutamate + GMP + 2 H+ + Diphosphate  (cytosol)
   Genes: c3026

Genes: c1510, c5261, c4964, c0636, c0637, c5344, c5345, c3345, c1081, c1329, c3018, NONE, c2856, c0124, c3026, c3027, c1750, c4466, c4963, c3017, c3080

Subsystem: Purine and Pyrimidine Biosynthesis